One subsystem of Published model iAbaylyiV4, a genome-scale metabolic model of Acinetobacter baylyi ADP1: 2 reactions and 1 gene.
The model file names no subsystems; reactions are grouped by the subsystem or pathway that their identifiers have in BiGG, VMH, KEGG or MetaCyc, so a group may be only a fragment of its pathway.

reaction | equation | compartment | EC | gene rule | PMID
coproporphyrinogen oxidase | coproporphyrinogen iii + 2 o2 -> 2 co2 + 2 h2o2 + protoporphyrinogen | cytosol | - | hemF [ACIAD3250] | -
protoporphyrinogen oxidase | o2 + protoporphyrinogen -> protoporphyrin ix + 2 h2o | cytosol | - | - | -

Subsystem: superpathay of heme b biosynthesis from glutamate